Exchange and demand reactions in Bifidobacterium longum NCC2705
Subsystem of EMBL GEMs Bifidobacterium longum NCC2705, a genome-scale metabolic model of Bifidobacterium longum NCC2705. It holds 112 reactions.

Boundary reactions, extracellular space, both ways: D-Glucose; H2O; H+; 2-Phosphoglycolate; L-Leucine; L-alanine-D-glutamate-meso-2,6-diaminoheptanedioate; L-Alanine; Chloride; L-alanine-D-glutamate-meso-2,6-diaminoheptanedioate-D-alanine; Dextrin; L-Arabinose; Alpha-L-Arabinan (3 subunits); L Arabinitol; Acetaldehyde; N-Acetylneuraminate; Phosphate; Riboflavin; Adenosine; Ammonium; Adenine; L-Malate; L-Cysteine; D-Alanine; L-Glutamine; Glycine; L-Serine; L-Threonine; L-Arginine; Cys-Gly; Maltose; Maltotriose; Amylose (n=300 repeat units, alpha-1,4-glc); N-Acetyl-D-glucosamine(anhydrous)N-Acetylmuramic acid; D Arabinose; L-Phenylalanine; Potassium; L-Proline; Beta-Alanine; Benzoate; Calcium; Cellulose (n=6 repeating units); Citrate; Magnesium; Mn2+; Co2+; Zinc; Succinate; Formate; CO2; Coenzyme A; Cu2+; O2; L-Glutamate; Cytidine; D-Serine; Fe2+; Enterochelin; Fe-enterobactin; Folate; Fumarate; D-Galactose; D-Gluconate; D-Glucuronate; Beta-1,3/1,4-glucan (Barley, n=6, Glc beta1->3,4 Glc); Beta-1,3/1,4-glucan (Barley, n=4, Glc beta1->3,4 Glc); Glycerol 3-phosphate; Glycine betaine; Glycolate; Glycogen (n=1500 repeat units) (glc alpha 1,4/6 glc); Glycerol; Guanine; Hydrogen sulfide; L-Histidine; 4-Hydroxyphenylacetate; Hypoxanthine; L-Isoleucine; Alpha L Arabinan; Lactose; L-Lactate; Laminaribiose; Melibiose; L-Methionine; S-Methyl-L-methionine; Undecaprenyl-diphospho-N-acetylmuramoyl-(N-acetylglucosamine)-L-ala-D-glu-meso-2,6-diaminopimeloyl-D-ala-D-ala; Nitrite; UMP; Undecaprenyl diphosphate galactose-rhamnose-mannose-abequose-acetyl; Propionate (n-C3:0); Putrescine; Pyruvate; Urate; L-Tryptophan; L-Tyrosine; L-Valine; Raffinose; D-Ribose; Salmochelin-S4-Fe-III; Salmochelin-S4; D-Sorbitol; Shikimate; Sucrose; Uracil; Xanthine; Xanthosine; Xylan (4 backbone units, 1 glcur side chain); Xylotriose; D-Xylose; Xylobiose.
Boundary reactions, cytosol, leaves the system: P-Cresol; 4-Hydroxy-benzyl alcohol; 5'-deoxyribose; 4-hydroxy-5-methyl-3(2H)-furanone.